Biotin metabolism in Saccharomyces cerevisiae S288C
Subsystem of The Consensus Genome-Scale Metabolic Model of Yeast (hongzhonglu/digital_cell_course), a genome-scale metabolic model of Saccharomyces cerevisiae S288C. It holds 3 reactions and 2 genes.

1. 8-amino-7-oxononanoate synthase (r_0094)
   H+ + L-alanine + pimeloyl-CoA → 8-amino-7-oxononanoate + CO2 + CoA  (cytoplasm)
   Evidence: PMID 16269718
   Note: model.S(601,77) curated (PR #222)

2. biotin synthase (r_0229), EC 2.8.1.6
   dethiobiotin + polysulphur ⇌ biotin + 2 H+  (cytoplasm)
   Genes: BIO2

3. biotin-[acetyl-CoA-carboxylase] ligase (r_0230), EC 6.3.4.-, 6.3.4.10, 6.3.4.11, 6.3.4.15, 6.3.4.9
   ATP + biotin + H+ → biotinyl-5'-AMP + diphosphate  (cytoplasm)
   Genes: BPL1
   Evidence: PMID 9688262

Genes: BIO2, BPL1